Sulfur metabolism in Capnocytophaga sp oral taxon 332 str F0381
Subsystem of AGORA2 Capnocytophaga sp oral taxon 332 str F0381, a genome-scale metabolic model of Capnocytophaga sp oral taxon 332 str F0381, version 2.01. It holds 3 reactions and 5 genes.

1. Sulfate adenyltransferase (SADT2), EC 2.7.7.4
   ATP + GTP + H2O + sulfate => 5-adenylyl sulfate(2-) + GDP + phosphate + Diphosphate  (cytosol)
   Genes: HMPREF9075_RS05375 and HMPREF9075_RS12240

2. AMP,sulfite:thioredoxin-disulfide oxidoreductase(adenosine-5-phosphosulfate-forming) (PAAMOR), EC 1.8.4.10
   H2O + Phosphoadenosine phosphosulfate + Reduced thioredoxin => AMP + 2 H+ + phosphate + Sulfite + Oxidized thioredoxin  (cytosol)
   Genes: HMPREF9075_RS07960 and HMPREF9075_RS07960

3. Thioredoxin reductase (EC 1.8.1.9) (TRDRr)
   H+ + NADPH + Oxidized thioredoxin <=> NADP+ + Reduced thioredoxin  (cytosol)
   Genes: HMPREF9075_RS11300 or HMPREF9075_RS02465

Genes: HMPREF9075_RS07960, HMPREF9075_RS05375, HMPREF9075_RS12240, HMPREF9075_RS11300, HMPREF9075_RS02465